# Degradation of aromatic compounds - Thermoanaerobacter mathranii
KEGG pathway tmt01220
Organism: Thermoanaerobacter mathranii (Prokaryotes > Bacteria > Clostridia > Thermoanaerobacter)
The steps and any description are KEGG's general ones. This genome's genes are matched to them by orthology.
Class: Pathway map

Microorganisms are known to be capable of degrading diverse chemical substances including man-made chemicals in the environment that are mostly aromatic compounds. This diagram illustrates combination patterns of reaction modules for biodegradation of aromatic compounds, consisting of three main types of ring dihydroxylation modules, followed by meta- or ortho-cleavage modules, together with an optional preprocessing module for converting methyl group to carboxyl group on the aromatic ring.

## Reactions
* Acetaldehyde => Acetyl-CoA. Acetaldehyde + CoA + NAD+ <=> Acetyl-CoA + NADH + H+ (R00228, EC 1.2.1.10). Catalysed by acetaldehyde dehydrogenase / alcohol dehydrogenase: Tmath_2110.
* 1-Hydroxymethylnaphthalene => 1-Naphthaldehyde. 1-Hydroxymethylnaphthalene + NAD+ <=> 1-Naphthaldehyde + NADH + H+ (R06917, EC 1.1.1.1). Catalysed by acetaldehyde dehydrogenase / alcohol dehydrogenase: Tmath_2110.
* (2-Naphthyl)methanol => 2-Naphthaldehyde. (2-Naphthyl)methanol + NAD+ <=> 2-Naphthaldehyde + NADH + H+ (R06927, EC 1.1.1.1). Catalysed by acetaldehyde dehydrogenase / alcohol dehydrogenase: Tmath_2110.
